One subsystem of miBC2022_Pumilibacter_muris_CLA_AA_M08-draft (thh32/MiMiC2), a genome-scale metabolic model of an organism or community that the file does not name: 3 reactions and 1 gene.

reaction | equation | compartment | EC | gene rule | PMID
(2R,3S)-3-methylmalate:NAD+ oxidoreductase | NAD + D-erythro-3-Methylmalate → CO2 + NADH + 2-Oxobutyrate | cytosol | 1.1.1.85 | NODE_5_length_212698_cov_356.816241_51222_52289 | -
3-Isopropylmalate:NAD+ oxidoreductase | NAD + 3-Isopropylmalate ⇌ H+ + NADH + 2-isopropyl-3-oxosuccinate | cytosol | 1.1.1.85 | NODE_5_length_212698_cov_356.816241_51222_52289 | -
3-isopropylmalate dehydrogenase | NAD + 3-Isopropylmalate → CO2 + NADH + 4MOP | cytosol | 1.1.1.85 | NODE_5_length_212698_cov_356.816241_51222_52289 | -

Subsystem: aliphatic glucosinolate biosynthesis, side chain elongation cycle